Biosynthesis of various other secondary metabolites - Enterobacter sp. N18-03635
KEGG pathway enb00997
Organism: Enterobacter sp. N18-03635 (Prokaryotes > Bacteria > Enterobacteria > Enterobacter)
Genes are placed on KEGG's reference pathway by orthology. The organism may not use every step.
Class: Metabolism > Biosynthesis of other secondary metabolites

[Reactions]
L-Lysine => N6-Hydroxy-L-lysine. L-Lysine + Oxygen + NADPH + H+ <=> N6-Hydroxy-L-lysine + NADP+ + H2O (R00448, EC 1.14.13.59). Catalysed by lysine N6-hydroxylase: ELK40_14625.
N6-Hydroxy-L-lysine => N6-Acetyl-N6-hydroxy-L-lysine. Acetyl-CoA + N6-Hydroxy-L-lysine <=> CoA + N6-Acetyl-N6-hydroxy-L-lysine (R03168, EC 2.3.1.102). Catalysed by acetyl CoA:N6-hydroxylysine acetyl transferase: ELK40_14615.
N6-Acetyl-N6-hydroxy-L-lysine => N2-Citryl-N6-acetyl-N6-hydroxy-L-lysine. Citrate + N6-Acetyl-N6-hydroxy-L-lysine + ATP <=> N2-Citryl-N6-acetyl-N6-hydroxy-L-lysine + AMP + Diphosphate (R10090, EC 6.3.2.38). Catalysed by N2-citryl-N6-acetyl-N6-hydroxylysine synthase: ELK40_14610.
N2-Citryl-N6-acetyl-N6-hydroxy-L-lysine => Aerobactin. N2-Citryl-N6-acetyl-N6-hydroxy-L-lysine + N6-Acetyl-N6-hydroxy-L-lysine + ATP <=> Aerobactin + AMP + Diphosphate (R10091, EC 6.3.2.39). Catalysed by aerobactin synthase: ELK40_14620.

[Compounds on the reference map, across all species]
Pyruvate; Acetyl-CoA; L-Glutamate; 2-Oxoglutarate; Oxaloacetate; L-Alanine; L-Lysine; L-Aspartate; L-Serine; L-Ornithine; L-Tryptophan; L-Phenylalanine; L-Tyrosine; Malonyl-CoA; D-Fructose 6-phosphate; Anthranilate; Isopentenyl diphosphate; 3-Phospho-D-glycerate; Chorismate; D-Erythrose 4-phosphate; Geranylgeranyl diphosphate; L-Aspartate 4-semialdehyde; trans,trans-Farnesyl diphosphate; D-Ornithine; O-Phospho-L-serine; N6-Hydroxy-L-lysine; L-2,3-Diaminopropanoate; N6-Acetyl-N6-hydroxy-L-lysine; 2-Amino-4-chloro-4-pentenoic acid; Aerobactin; 3-Amino-4-hydroxybenzoate; N2-Citryl-N6-acetyl-N6-hydroxy-L-lysine; 2-Amino-4,5-dihydroxy-6-oxo-7-(phosphooxy)heptanoate; Grixazone B; Cyclooctat-9-en-7-ol; Dihydromonacolin L acid; 3alpha-Hydroxy-3,5-dihydromonacolin L acid; Monacolin L acid; Monacolin J acid; Dihydromonacolin L-[acyl-carrier protein]; (S)-2-Methylbutanoyl-[acp]; Lovastatin acid; N-[(2S)-2-Amino-2-carboxyethyl]-L-glutamate; (2S)-3-(4-Hydroxyphenyl)-2-isocyanopropanoate; (2E)-3-(4-Hydroxyphenyl)-2-isocyanoprop-2-enoate; Cyclooctat-9-ene-5,7-diol; Cyclooctatin; 2-[(L-Alanin-3-ylcarbamoyl)methyl]-2-hydroxybutanedioate; 2-[(2-Aminoethylcarbamoyl)methyl]-2-hydroxybutanedioate; 2-[(L-Alanin-3-ylcarbamoyl)methyl]-3-(2-aminoethylcarbamoyl)-2-hydroxypropanoate; Staphyloferrin B; N5-Citryl-D-ornithine; Staphyloferrin A; 4-Chloro-L-lysine; L-Propargylglycine; gamma-L-Glutamyl-L-propargylglycine; L-gamma-Glutamyl-(3R)-L-beta-ethynylserine; L-beta-Ethynylserine; Cyclo(L-Trp-L-Phe); N-Methyl-cyclo(L-Trp-L-Phe); (-)-Ditryptophenaline; Fumiquinazoline F; Fumiquinazoline F-indoline-2',3'-diol; Fumiquinazoline A; Fumiquinazoline C; Fumiquinazoline D; Paerucumarin

[Related pathways]
Glycolysis / Gluconeogenesis; Citrate cycle (TCA cycle); Alanine, aspartate and glutamate metabolism; Glycine, serine and threonine metabolism; Phenylalanine, tyrosine and tryptophan biosynthesis; Terpenoid backbone biosynthesis
